halo_metacycmodel_100 (Halo-GEM): nicotine biosynthesis
Organism: an organism that the file does not name
3 reactions and 3 genes.

- L-aspartate + oxygen -> hydrogen peroxide + 2-iminosuccinate + H+ in the system. L-aspartate oxidase (EC 1.4.3.16), encoded by TD01GL001260.
- glycerone phosphate + 2-iminosuccinate -> phosphate + quinolinate + 2 H2O in the system. quinolinate synthase (EC 2.5.1.72), encoded by TD01GL003092.
- 2 H+ + 5-phospho-alpha-D-ribose 1-diphosphate + quinolinate -> CO2 + beta-nicotinate D-ribonucleotide + diphosphate in the system. quinolinate phosphoribosyl transferase (decarboxylating);quinolinate phosphoribosyltransferase (decarboxylating);nicotinate-nucleotide pyrophosphorylase (EC 2.4.2.19), encoded by TD01GL003065.

Genes: TD01GL001260, TD01GL003065, TD01GL003092